Path2Models BMID000000142548: Pyrimidine metabolism
Organism: Lactobacillus plantarum ZJ316
57 reactions and 45 genes.
The model assigns no subsystems; reactions are grouped by the KEGG pathway of their KEGG reaction, so a group may be only a fragment of its pathway. Arrows are two-way because the pipeline did not curate directions.

- UDP + ADP <=> ATP + UMP(2-) in the intracellular. ATP:UMP phosphotransferase (EC 2.7.4.14, 2.7.4.22, 2.7.4.25, 2.7.4.4), encoded by zj316_2011 or zj316_1860. KEGG R00158.
- uracil + 5-phosphoribosyl diphosphate <=> diphosphate(3-) + UMP(2-) in the intracellular. UMP:diphosphate phospho-alpha-D-ribosyltransferase (EC 2.4.2.9), encoded by zj316_1770 or zj316_2343 or zj316_2600. KEGG R00966.
- orotate + 5-phosphoribosyl diphosphate <=> diphosphate(3-) + orotidine 5'-phosphate(3-) in the intracellular. Orotidine-5'-phosphate:diphosphate phospho-alpha-D-ribosyl-transferase (EC 2.4.2.10), encoded by zj316_2593. KEGG R01870.
- H(+) + orotidine 5'-phosphate(3-) <=> CO(2) + UMP(2-) in the intracellular. orotidine-5'-phosphate carboxy-lyase (UMP-forming) (EC 4.1.1.23), encoded by zj316_2594. KEGG R00965.
- H(+) + ADP + UMP(2-) <=> uridine + ATP in the intracellular. ATP:uridine 5'-phosphotransferase (EC 2.7.1.48), encoded by zj316_1561. KEGG R00964.
- 2 H(+) + UDP + UMP(2-) <=> UTP (3-) + uridine in the intracellular. UTP:uridine 5'-phosphotransferase (EC 2.7.1.48), encoded by zj316_1561. KEGG R00967.
- H(+) + uridine + GTP <=> H(+) + GDP(2-) + UMP(2-) in the intracellular. GTP:uridine 5'-phosphotransferase (EC 2.7.1.48), encoded by zj316_1561. KEGG R00968.
- H(+) + cytidine + GTP <=> H(+) + GDP(2-) + CMP in the intracellular. GTP:cytidine 5'-phosphotransferase (EC 2.7.1.-, 2.7.1.48), encoded by zj316_1561. KEGG R00517.
- 2 H(+) + UMP(2-) + IDP <=> uridine + ITP(3-) in the intracellular. ITP:uridine 5'-phosphotransferase (EC 2.7.1.48), encoded by zj316_1561. KEGG R00970.
- 2 H(+) + CMP + IDP <=> cytidine + ITP(3-) in the intracellular. ITP:cytidine 5'-phosphotransferase (EC 2.7.1.48), encoded by zj316_1561. KEGG R00962.
- H(+) + CMP + ADP <=> ATP + cytidine in the intracellular. ATP:cytidine 5'-phosphotransferase (EC 2.7.1.-, 2.7.1.48, 2.7.1.76), encoded by zj316_1561. KEGG R00513.
- 2 H(+) + UDP + CMP <=> UTP (3-) + cytidine in the intracellular. UTP:cytidine 5'-phosphotransferase (EC 2.7.1.48), encoded by zj316_1561. KEGG R00516.
- H(+) + CMP + dADP <=> dATP + cytidine in the intracellular. dATP:cytidine 5'-phosphotransferase (EC 2.7.1.48), encoded by zj316_1561. KEGG R01548.
- 2 H(+) + CMP + dGDP <=> cytidine + dGTP(3-) in the intracellular. dGTP:cytidine 5'-phosphotransferase (EC 2.7.1.48), encoded by zj316_1561. KEGG R02091.
- 2 H(+) + dTDP + CMP <=> cytidine + dTTP(3-) in the intracellular. dTTP:cytidine 5'-phosphotransferase (EC 2.7.1.48), encoded by zj316_1561. KEGG R02096.
- 2 H(+) + CMP + dCDP <=> cytidine + dCTP(3-) in the intracellular. dCTP:cytidine 5'-phosphotransferase (EC 2.7.1.48), encoded by zj316_1561. KEGG R02371.
- 2 H(+) + CMP + dUDP <=> cytidine + dUTP(3-) in the intracellular. dUTP:cytidine 5'-phosphotransferase (EC 2.7.1.48), encoded by zj316_1561. KEGG R02372.
- 2 H(+) + dUDP + UMP(2-) <=> uridine + dUTP(3-) in the intracellular. dUTP:uridine 5'-phosphotransferase (EC 2.7.1.48), encoded by zj316_1561. KEGG R02332.
- thioredoxin disulfide + H2O + dUTP(3-) <=> UTP (3-) + thioredoxin in the intracellular. 2'-Deoxyuridine 5'-triphosphate:oxydized-thioredoxin 2'-oxidoreductase (EC 1.17.4.2), encoded by zj316_2790. KEGG R02023.
- thioredoxin + UDP <=> thioredoxin disulfide + H2O + dUDP in the intracellular. 2'-Deoxyuridine 5'-diphosphate:oxidized-thioredoxin 2'-oxidoreductase (EC 1.17.4.1), encoded by zj316_0762 or zj316_0763. KEGG R02018.
- H(+) + ATP + dUDP <=> dUTP(3-) + ADP in the intracellular. ATP:dUDP phosphotransferase (EC 2.7.4.6), encoded by zj316_0442. KEGG R02331.
- H2O + dUTP(3-) <=> H(+) + diphosphate(3-) + dUMP in the intracellular. dUTP nucleotidohydrolase (EC 3.6.1.19, 3.6.1.23), encoded by zj316_0739 or zj316_2251. KEGG R02100.
- H(+) + H2O + dCMP(2-) <=> NH4(+) + dUMP in the intracellular. dCMP aminohydrolase (EC 3.5.4.12, 3.5.4.14), encoded by zj316_2131. KEGG R01663.
- dUDP + ADP <=> dUMP + ATP in the intracellular. ATP:dUMP phosphotransferase (EC 2.7.4.14, 2.7.4.22, 2.7.4.25, 2.7.4.4, 2.7.4.9, 2.7.4.-), encoded by zj316_0771. KEGG R02098.
- H(+) + dUMP + ADP <=> ATP + 2'-deoxyuridine in the intracellular. ATP:deoxyuridine 5'-phosphotransferase (EC 2.7.1.21, 2.7.1.76), encoded by zj316_2348. KEGG R02099.
- (6R)-5,10-methylenetetrahydrofolate + dUMP <=> dTMP + dihydrofolate(2-) in the intracellular. 5,10-Methylenetetrahydrofolate:dUMP C-methyltransferase (EC 2.1.1.45), encoded by zj316_1849. KEGG R02101.
- dTDP + ADP <=> dTMP + ATP in the intracellular. ATP:dTMP phosphotransferase (EC 2.7.4.12, 2.7.4.9), encoded by zj316_0771. KEGG R02094.
- H(+) + dTMP + ADP <=> ATP + thymidine in the intracellular. ATP:thymidine 5'-phosphotransferase (EC 2.7.1.21), encoded by zj316_2348. KEGG R01567.
- 2 H(+) + CTP(3-) + ADP + phosphate <=> UTP (3-) + NH4(+) + ATP in the intracellular. UTP:ammonia ligase (ADP-forming) (EC 6.3.4.2), encoded by zj316_0646. KEGG R00571.
- diphosphate(3-) + A 3'-phosphopolynucleotide <=> UTP (3-) + A 3'-phosphopolynucleotide in the intracellular. UTP:RNA uridylyltransferase (EC 2.7.7.48, 2.7.7.52, 2.7.7.6), encoded by zj316_0645 or zj316_1067 or zj316_1068 or zj316_1099 or zj316_1607. KEGG R00443.
- A 3'-phosphopolynucleotide + CTP(3-) <=> diphosphate(3-) + A 3'-phosphopolynucleotide in the intracellular. CTP:RNA cytidylyltransferase (DNA-directed) (EC 2.7.7.48, 2.7.7.6), encoded by zj316_0645 or zj316_1067 or zj316_1068 or zj316_1099 or zj316_1607. KEGG R00442.
- diphosphate(3-) + DNA <=> dCTP(3-) + DNA in the intracellular. Deoxycytidine triphosphate:DNA deoxynucleotidyltransferase (DNA-directed) (EC 2.7.7.7), encoded by zj316_0229 or zj316_0767 or zj316_0773 or zj316_0865 or zj316_1516 or zj316_1874 or zj316_2003 or zj316_2128. KEGG R00377.
- 2 H(+) + dCDP + UMP(2-) <=> uridine + dCTP(3-) in the intracellular. dCTP:uridine 5'-phosphotransferase (EC 2.7.1.48), encoded by zj316_1561. KEGG R02327.
- thioredoxin + CTP(3-) <=> thioredoxin disulfide + H2O + dCTP(3-) in the intracellular. 2'-Deoxyuridine 5'-triphosphate:oxydized-thioredoxin 2'-oxidoreductase (EC 1.17.4.2), encoded by zj316_2790. KEGG R02022.
- H(+) + ATP + dCDP <=> dCTP(3-) + ADP in the intracellular. ATP:dCDP phosphotransferase (EC 2.7.4.6), encoded by zj316_0442. KEGG R02326.
- H(+) + thioredoxin disulfide + NADPH <=> thioredoxin + NADP(+) in the intracellular. NADPH:oxidized-thioredoxin oxidoreductase (EC 1.6.4.5, 1.8.1.9), encoded by zj316_0822 or zj316_2503. KEGG R02016.
- thioredoxin + CDP <=> thioredoxin disulfide + H2O + dCDP in the intracellular. 2'-Deoxycytidine diphosphate:oxidized-thioredoxin 2'-oxidoreductase (EC 1.17.4.1), encoded by zj316_0762 or zj316_0763. KEGG R02024.
- dCDP + ADP <=> dCMP(2-) + ATP in the intracellular. ATP:dCMP phosphotransferase (EC 2.7.4.14, 2.7.4.25, 2.7.4.-), encoded by zj316_1860. KEGG R01665.
- H2O + dCDP <=> H(+) + dCMP(2-) + phosphate in the intracellular. dCDP nucleotidohydrolase (EC 3.6.1.12, 3.6.1.15, 3.6.1.19, 3.6.1.6, 3.6.1.9), encoded by zj316_1860. KEGG R01667.
- H(+) + dADP + UMP(2-) <=> dATP + uridine in the intracellular. dATP:uridine 5'-phosphotransferase (EC 2.7.1.48), encoded by zj316_1561. KEGG R01549.
- 2 H(+) + dGDP + UMP(2-) <=> uridine + dGTP(3-) in the intracellular. dGTP:uridine 5'-phosphotransferase (EC 2.7.1.48), encoded by zj316_1561. KEGG R01880.
- 2 H(+) + dTDP + UMP(2-) <=> uridine + dTTP(3-) in the intracellular. dTTP:uridine 5'-phosphotransferase (EC 2.7.1.48), encoded by zj316_1561. KEGG R02097.
- diphosphate(3-) + DNA <=> dTTP(3-) + DNA in the intracellular. deoxythymidine triphosphate:DNA deoxynucleotidyltransferase (DNA-directed) (EC 2.7.7.7), encoded by zj316_0229 or zj316_0767 or zj316_0773 or zj316_0865 or zj316_1516 or zj316_1874 or zj316_2003 or zj316_2128. KEGG R00378.
- H(+) + dTDP + ATP <=> dTTP(3-) + ADP in the intracellular. ATP:dTDP phosphotransferase (EC 2.7.4.6), encoded by zj316_0442. KEGG R02093.
- H(+) + diphosphate(3-) + UMP(2-) <=> UTP (3-) + H2O in the intracellular. Uridine triphosphate pyrophosphohydrolase (EC 3.1.3.31, 3.1.4.1, 3.6.1.19, 3.6.1.23, 3.6.1.8, 3.6.1.9), encoded by zj316_2251. KEGG R00662.
- H(+) + UDP + ATP <=> UTP (3-) + ADP in the intracellular. ATP:UDP phosphotransferase (EC 2.7.4.6), encoded by zj316_0442. KEGG R00156.
- 2 H(+) + CTP(3-) + ADP + L-glutamate + phosphate <=> UTP (3-) + H2O + ATP + L-glutamine zwitterion in the intracellular. UTP:L-glutamine amido-ligase (ADP-forming) (EC 6.3.4.2), encoded by zj316_0646. KEGG R00573.
- H2O + 2 ATP + L-glutamine zwitterion + bicarbonate <=> 2 H(+) + carbamoyl phosphate(2-) + 2 ADP + L-glutamate + phosphate in the intracellular. hydrogen-carbonate:L-glutamine amido-ligase (ADP-forming, carbamate-phosphorylating) (EC 6.3.5.5), encoded by zj316_0673 or zj316_0674 or zj316_1771 or zj316_1772 or zj316_2596 or zj316_2597. KEGG R00575.
- H(+) + N-carbamoyl-L-aspartate(2-) + phosphate <=> carbamoyl phosphate(2-) + L-aspartate(1-) in the intracellular. carbamoyl-phosphate:L-aspartate carbamoyltransferase (EC 2.1.3.2), encoded by zj316_2599. KEGG R01397.
- orotate + succinate(2-) <=> (S)-dihydroorotate + fumarate(2-) in the intracellular. (S)-dihydroorotate:fumarate oxidoreductase (EC 1.3.98.1), encoded by zj316_2595. KEGG R01867.
- H2O + (S)-dihydroorotate <=> H(+) + N-carbamoyl-L-aspartate(2-) in the intracellular. (S)-dihydroorotate amidohydrolase (EC 3.5.2.3), encoded by zj316_0450 or zj316_2598. KEGG R01993.
- orotate + a quinol <=> a quinone + (S)-dihydroorotate in the intracellular. (S)-dihydroorotate:quinone oxidoreductase (EC 1.3.5.2), encoded by zj316_2595. KEGG R01868.
- H(+) + NADH(2-) + orotate <=> (S)-dihydroorotate + NAD(+) in the intracellular. (S)-dihydroorotate:NAD+ oxidoreductase (EC 1.3.1.14, 1.3.3.2, 1.3.99.11), encoded by zj316_2595. KEGG R01869.
- H(+) + CDP + ATP <=> CTP(3-) + ADP in the intracellular. ATP:CDP phosphotransferase (EC 2.7.4.3, 2.7.4.6), encoded by zj316_0442. KEGG R00570.
- CDP + ADP <=> ATP + CMP in the intracellular. ATP:CMP phosphotransferase (EC 2.7.4.14, 2.7.4.25, 2.7.4.3), encoded by zj316_1860. KEGG R00512.
- H2O + 2',3'-cyclic UMP <=> H(+) + 3'-UMP in the intracellular. 2',3'-Cyclic UMP 3'-nucleotidohydrolase (EC 3.1.4.16), encoded by zj316_0039. KEGG R03538.
- H2O + 2',3'-cyclic CMP <=> H(+) + 3'-CMP in the intracellular. 2',3'-Cyclic CMP 3'-nucleotidohydrolase (EC 3.1.4.16), encoded by zj316_0039. KEGG R03929.

Genes: zj316_0762, zj316_0763, zj316_2011, zj316_1860, zj316_0673, zj316_0674, zj316_1771, zj316_1772, zj316_2596, zj316_2597, zj316_2599, zj316_0450, zj316_2598, zj316_2595, zj316_2593, zj316_0645, zj316_1067, zj316_1068, zj316_1099, zj316_1607, zj316_0442, zj316_0646, zj316_1770, zj316_2343, zj316_2600, zj316_1561, zj316_0822, zj316_2503, zj316_2790, zj316_0229, zj316_0767, zj316_0773, zj316_0865, zj316_1516, zj316_1874, zj316_2003, zj316_2128, zj316_2131, zj316_0739, zj316_2251, zj316_0771, zj316_2348, zj316_1849, zj316_2594, zj316_0039